Organism: Escherichia coli
Category: Metabolic

Description:
Phospholipids are membrane components in E. coli. The major phospholipids of E. coli are phosphatidylethanolamine, phosphatidylglycerol and cardiolipin. All phospholipids contain sn-glycerol-3-phosphate esterified with fatty acids at the sn-1 and sn-2 positions. The reaction starts from a glycerone phosphate (dihydroxyacetone phosphate) produced in glycolysis. The glycerone phosphate is transformed to a sn-glycerol 3-phosphate (glycerol 3 phosphate) by NADPH driven glycerol-3-phosphate dehydrogenase. Sn-glycerol 3-phosphate is transformed to a 1-acyl-sn-glycerol 3-phosphate(1-oleyl-2-lyso-phosphatidate , 1-palmitoylglycerol 3-phosphate , 1-stearoyl-sn-glycerol 3-phosphate). This can be achieve by a sn-glycerol-3-phosphate 1-0-acyltransferase that interacts either with a long-chain acyl-CoA or with an acyl-[acp]. The 1-acyl-sn-glycerol 3-phosphate is transformed into a 1,2-diacyl-sn-glycerol 3-phosphate through a 1-acylglycerol-3-phosphate O-acyltransferase. This compound is then converted into a CPD-diacylglycerol through a CTP (phosphatidate cytididyltransferase. CPD-diacylglycerol can be transformed either to a L-1-phosphatidylserine or a L-1-phosphatidylglycerol-phosphate through a phosphatidylserine synthase or a phosphatidylglycerophosphate synthase respectively. The L-1-phosphatidylserine transforms into L-1-phosphatidylethanolamine through a phosphatidylserine decarboxylase, o the other hand L-1-phosphatidylglycerol-phosphate gets transformed into a L-1-phosphatidyl-glycerol through a phosphatidylglycerophosphatase. These 2 products combines produce a cardiolipin and a ethanolamine. The L-1 phosphatidyl-glycerol can also interact with cardiolipin synthase resulting in a glycerol and a cardiolipin.

References:
PMID 26443744

Pathway: Phospholipid Biosynthesis CL(10:0/16:1(9Z)/16:1(11Z)/18:1(11Z)) (PW757043)